A KEGG organism pathway
Organism: Burkholderia pseudomallei NCTC 13179 (Prokaryotes > Bacteria > Betaproteobacteria > Burkholderia) (part 10 of 10)
Genes are placed on KEGG's reference pathway by orthology. The organism may not use every step.

Further reactions:
Deoxycytidine <=> Deoxyuridine. Deoxycytidine + H2O <=> Deoxyuridine + Ammonia (R02485, EC 3.5.4.5). Catalysed by cytidine deaminase: cdd.
Deoxyuridine <=> dUMP. dUMP + H2O <=> Deoxyuridine + Orthophosphate (R02102, EC 3.1.3.5). Catalysed by 5'/3'-nucleotidase: surE.
Deoxyuridine <=> Uracil. Deoxyuridine + Orthophosphate <=> Uracil + 2-Deoxy-D-ribose 1-phosphate (R02484, EC 2.4.2.4). Catalysed by thymidine phosphorylase: deoA.
(R)-Lactaldehyde <=> Methylglyoxal. (R)-Lactaldehyde + NAD+ <=> Methylglyoxal + NADH + H+ (R02527, EC 1.1.1.79). Catalysed by glyoxylate/hydroxypyruvate reductase: ghrA.
(R)-S-Lactoylglutathione <=> Methylglyoxal. (R)-S-Lactoylglutathione <=> Glutathione + Methylglyoxal (R02530, EC 4.4.1.5). Catalysed by lactoylglutathione lyase: gloA (BBK_822).
beta-D-Fructose 6-phosphate <=> alpha-D-Glucose 6-phosphate. alpha-D-Glucose 6-phosphate <=> beta-D-Fructose 6-phosphate (R02740, EC 5.3.1.9). Catalysed by glucose-6-phosphate isomerase: BBK_2908.
2-Deoxy-D-ribose 5-phosphate <=> D-Glyceraldehyde 3-phosphate. 2-Deoxy-D-ribose 5-phosphate <=> D-Glyceraldehyde 3-phosphate + Acetaldehyde (R01066, EC 4.1.2.4). Catalysed by deoxyribose-phosphate aldolase: deoC (BBK_4703).
2-Deoxy-D-ribose 5-phosphate <=> Deoxyribose. 2-Deoxy-D-ribose 5-phosphate + ADP <=> Deoxyribose + ATP (R02750, EC 2.7.1.15, 2.7.1.229). Catalysed by ribokinase: rbsK.
3-Oxoacyl-[acyl-carrier protein] <=> (3R)-3-Hydroxyacyl-[acyl-carrier protein]. (3R)-3-Hydroxyacyl-[acyl-carrier protein] + NADP+ <=> 3-Oxoacyl-[acyl-carrier protein] + NADPH + H+ (R02767, EC 1.1.1.100). Catalysed by 3-oxoacyl-[acyl-carrier protein] reductase: fabG, BBK_3572, BBK_368, BBK_3724, BBK_498, BBK_5852.
(3R)-3-Hydroxyacyl-[acyl-carrier protein] <=> trans-2,3-Dehydroacyl-[acyl-carrier protein]. (3R)-3-Hydroxyacyl-[acyl-carrier protein] <=> trans-2,3-Dehydroacyl-[acyl-carrier protein] + H2O (R10208, EC 4.2.1.59). Catalysed by 3-hydroxyacyl-[acyl-carrier-protein] dehydratase: fabZ.
UDP-N-acetylmuramoyl-L-alanine <=> UDP-N-acetylmuramoyl-L-alanyl-D-glutamate. ATP + UDP-N-acetylmuramoyl-L-alanine + D-Glutamate <=> ADP + Orthophosphate + UDP-N-acetylmuramoyl-L-alanyl-D-glutamate (R02783, EC 6.3.2.9). Catalysed by UDP-N-acetylmuramoylalanine--D-glutamate ligase: murD (BBK_1891).
UDP-N-acetylmuramoyl-L-alanyl-gamma-D-glutamyl-L-lysine <=> UDPMurNAc(oyl-L-Ala-D-gamma-Glu-L-Lys-D-Ala-D-Ala). ATP + UDP-N-acetylmuramoyl-L-alanyl-gamma-D-glutamyl-L-lysine + D-Alanyl-D-alanine <=> ADP + Orthophosphate + UDPMurNAc(oyl-L-Ala-D-gamma-Glu-L-Lys-D-Ala-D-Ala) (R04573, EC 6.3.2.10). Catalysed by UDP-N-acetylmuramoyl-tripeptide--D-alanyl-D-alanine ligase: murF.
UDPMurNAc(oyl-L-Ala-D-gamma-Glu-L-Lys-D-Ala-D-Ala) <=> MurAc(oyl-L-Ala-D-gamma-Glu-L-Lys-D-Ala-D-Ala)-diphospho-undecaprenol. UDPMurNAc(oyl-L-Ala-D-gamma-Glu-L-Lys-D-Ala-D-Ala) + di-trans,poly-cis-Undecaprenyl phosphate <=> UMP + MurAc(oyl-L-Ala-D-gamma-Glu-L-Lys-D-Ala-D-Ala)-diphospho-undecaprenol (R05629, EC 2.7.8.13). Catalysed by phospho-N-acetylmuramoyl-pentapeptide-transferase: mraY.
MurAc(oyl-L-Ala-D-gamma-Glu-L-Lys-D-Ala-D-Ala)-diphospho-undecaprenol <=> Undecaprenyl-diphospho-N-acetylmuramoyl-(N-acetylglucosamine)-L-alanyl-gamma-D-glutamyl-L-lysyl-D-alanyl-D-alanine. MurAc(oyl-L-Ala-D-gamma-Glu-L-Lys-D-Ala-D-Ala)-diphospho-undecaprenol + UDP-N-acetyl-alpha-D-glucosamine <=> Undecaprenyl-diphospho-N-acetylmuramoyl-(N-acetylglucosamine)-L-alanyl-gamma-D-glutamyl-L-lysyl-D-alanyl-D-alanine + UDP (R05662, EC 2.4.1.227). Catalysed by UDP-N-acetylglucosamine--N-acetylmuramyl-(pentapeptide) pyrophosphoryl-undecaprenol N-acetylglucosamine transferase: murG.
XTP <=> Xanthosine 5'-phosphate. XTP + H2O <=> Xanthosine 5'-phosphate + Diphosphate (R02720, EC 3.6.1.66). Catalysed by XTP/dITP diphosphohydrolase: rdgB.
D-Sorbitol <=> L-Sorbose. D-Sorbitol + FAD <=> FADH2 + L-Sorbose (R02925, EC 1.1.99.21). Catalysed by D-sorbitol/glycerol dehydrogenase (acceptor) large subunit: polS.
Pantetheine <=> Pantetheine 4'-phosphate. ATP + Pantetheine <=> ADP + Pantetheine 4'-phosphate (R02971, EC 2.7.1.33). Catalysed by type III pantothenate kinase: coaX.
UDP-N-acetylmuramoyl-L-alanine <=> UDP-N-acetylmuramate. ATP + UDP-N-acetylmuramate + L-Alanine <=> ADP + Orthophosphate + UDP-N-acetylmuramoyl-L-alanine (R03193, EC 6.3.2.8). Catalysed by UDP-N-acetylmuramate--alanine ligase: murC (BBK_1894).
4-Trimethylammoniobutanal <=> 4-Trimethylammoniobutanoate. 4-Trimethylammoniobutanal + NAD+ + H2O <=> 4-Trimethylammoniobutanoate + NADH + H+ (R03283, EC 1.2.1.3). Catalysed by aldehyde dehydrogenase (NAD+): BBK_3049, BBK_497.
4-Trimethylammoniobutanoate <=> Carnitine. 4-Trimethylammoniobutanoate + 2-Oxoglutarate + Oxygen <=> Carnitine + Succinate + CO2 (R02397, EC 1.14.11.1). Catalysed by gamma-butyrobetaine dioxygenase: BBK_6001.
2-Carboxy-2,5-dihydro-5-oxofuran-2-acetate <=> 3-Carboxy-cis,cis-muconate (R03307, EC 5.5.1.2). Catalysed by 3-carboxy-cis,cis-muconate cycloisomerase: pcaB (BBK_5184).
3-Carboxy-cis,cis-muconate <=> 3,4-Dihydroxybenzoate. 3,4-Dihydroxybenzoate + Oxygen <=> 3-Carboxy-cis,cis-muconate (R01631, EC 1.13.11.3). Catalysed by protocatechuate 3,4-dioxygenase, alpha subunit: pcaG (BBK_5798); protocatechuate 3,4-dioxygenase, beta subunit: pcaH (BBK_5799).
2-Carboxy-2,5-dihydro-5-oxofuran-2-acetate <=> 2-Oxo-2,3-dihydrofuran-5-acetate. 2-Carboxy-2,5-dihydro-5-oxofuran-2-acetate <=> 2-Oxo-2,3-dihydrofuran-5-acetate + CO2 (R03470, EC 4.1.1.44). Catalysed by 4-carboxymuconolactone decarboxylase: BBK_2985, BBK_3497, BBK_5118, pcaC (BBK_5186).
2',3'-Cyclic AMP <=> 3'-AMP. 2',3'-Cyclic AMP + H2O <=> 3'-AMP (R03537, EC 3.1.4.16). Catalysed by 2',3'-cyclic-nucleotide 2'-phosphodiesterase / 3'-nucleotidase: cpdB (BBK_1063).
3'-AMP <=> Adenosine. 3'-AMP + H2O <=> Adenosine + Orthophosphate (R01562, EC 3.1.3.6). Catalysed by 2',3'-cyclic-nucleotide 2'-phosphodiesterase / 3'-nucleotidase: cpdB; 5'/3'-nucleotidase: surE.
2',3'-Cyclic UMP <=> 3'-UMP. 2',3'-Cyclic UMP + H2O <=> 3'-UMP (R03538, EC 3.1.4.16). Catalysed by 2',3'-cyclic-nucleotide 2'-phosphodiesterase / 3'-nucleotidase: cpdB.
3'-UMP <=> Uridine. 3'-UMP + H2O <=> Uridine + Orthophosphate (R01877, EC 3.1.3.6). Catalysed by 2',3'-cyclic-nucleotide 2'-phosphodiesterase / 3'-nucleotidase: cpdB; 5'/3'-nucleotidase: surE.
Cyanate <=> Carbamate. Cyanate + H+ + HCO3- <=> CO2 + Carbamate (R03546, EC 4.2.1.104). Catalysed by cyanate lyase: cynS (BBK_1972).
Carbamate <=> Carbamoyl phosphate. ATP + Carbamate <=> ADP + Carbamoyl phosphate (R01395, EC 2.7.2.2, 6.3.5.5). Catalysed by carbamate kinase: arcC; carbamoyl-phosphate synthase large subunit: carB; carbamoyl-phosphate synthase small subunit: carA.
D-Allose 6-phosphate <=> D-Allulose 6-phosphate (R09030, EC 5.3.1.6). Catalysed by ribose 5-phosphate isomerase B: rpiB.
L-Selenocysteine <=> L-Alanine + Hydrogen selenide. L-Selenocysteine + Reduced acceptor <=> Hydrogen selenide + L-Alanine + Acceptor (R03599, EC 4.4.1.16). Catalysed by cysteine desulfurase / selenocysteine lyase: BBK_2584, sufS (BBK_5753).
Hydrogen selenide <=> Selenophosphoric acid. ATP + Hydrogen selenide + H2O <=> AMP + Selenophosphoric acid + Orthophosphate (R03595, EC 2.7.9.3). Catalysed by selenide, water dikinase: selD (BBK_5494).
Selenophosphoric acid <=> L-Selenocysteinyl-tRNA(Sec). L-Seryl-tRNA(Sec) + Selenophosphoric acid <=> L-Selenocysteinyl-tRNA(Sec) + Orthophosphate (R08219, EC 2.9.1.1). Catalysed by L-seryl-tRNA(Ser) seleniumtransferase: selA (BBK_4376).
Glutaminyl-tRNA <=> L-Glutamine. ATP + L-Glutamine + tRNA(Gln) <=> AMP + Diphosphate + Glutaminyl-tRNA (R03652, EC 6.1.1.18). Catalysed by glutaminyl-tRNA synthetase: glnS (BBK_57).
5,6-Dihydroxyindole <=> Indole-5,6-quinone. 2 5,6-Dihydroxyindole + Oxygen <=> 2 Indole-5,6-quinone + 2 H2O (R04884, EC 1.14.18.1). Catalysed by tyrosinase: melO.
Phylloquinone <=> Phylloquinol. Phylloquinone + NADH + H+ <=> Phylloquinol + NAD+ (R03816, EC 1.6.5.2). Catalysed by NAD(P)H dehydrogenase (quinone): BBK_5381; NAD(P)H dehydrogenase (quinone): wrbA, BBK_1616.
Glutaminyl-tRNA <=> L-Glutamyl-tRNA(Gln). Glutaminyl-tRNA + L-Glutamate + Orthophosphate + ADP <=> L-Glutamyl-tRNA(Gln) + L-Glutamine + ATP + H2O (R03905, EC 6.3.5.7). Catalysed by aspartyl-tRNA(Asn)/glutamyl-tRNA(Gln) amidotransferase subunit A: gatA (BBK_1283), BBK_2408; aspartyl-tRNA(Asn)/glutamyl-tRNA(Gln) amidotransferase subunit B: gatB (BBK_1282); aspartyl-tRNA(Asn)/glutamyl-tRNA(Gln) amidotransferase subunit C: gatC (BBK_1284).
2',3'-Cyclic CMP <=> 3'-CMP. 2',3'-Cyclic CMP + H2O <=> 3'-CMP (R03929, EC 3.1.4.16). Catalysed by 2',3'-cyclic-nucleotide 2'-phosphodiesterase / 3'-nucleotidase: cpdB.
3'-CMP <=> Cytidine. 3'-CMP + H2O <=> Cytidine + Orthophosphate (R02370, EC 3.1.3.6). Catalysed by 2',3'-cyclic-nucleotide 2'-phosphodiesterase / 3'-nucleotidase: cpdB; 5'/3'-nucleotidase: surE.
3-Hydroxyisovaleryl-CoA <=> 3-Methylcrotonyl-CoA. 3-Hydroxyisovaleryl-CoA <=> 3-Methylcrotonyl-CoA + H2O (R04137, EC 4.2.1.17). Catalysed by enoyl-CoA hydratase: BBK_1873; 3-hydroxyacyl-CoA dehydrogenase / enoyl-CoA hydratase / 3-hydroxybutyryl-CoA epimerase: BBK_1369.
2-Aminoethylphosphonate <=> Phosphonoacetaldehyde. 2-Aminoethylphosphonate + Pyruvate <=> Phosphonoacetaldehyde + L-Alanine (R04152, EC 2.6.1.37). Catalysed by 2-aminoethylphosphonate-pyruvate transaminase: phnW (BBK_5555), BBK_5712.
Globoside <=> alpha-D-Galactosyl-(1->4)-beta-D-galactosyl-(1->4)-beta-D-glucosyl-(1<->1)-ceramide. alpha-D-Galactosyl-(1->4)-beta-D-galactosyl-(1->4)-beta-D-glucosyl-(1<->1)-ceramide + N-Acetyl-D-galactosamine <=> Globoside + H2O (R04184, EC 3.2.1.52). Catalysed by hexosaminidase: chb.
alpha-D-Galactosyl-(1->4)-beta-D-galactosyl-(1->4)-beta-D-glucosyl-(1<->1)-ceramide <=> Lactosylceramide. alpha-D-Galactosyl-(1->4)-beta-D-galactosyl-(1->4)-beta-D-glucosyl-(1<->1)-ceramide + H2O <=> D-Galactose + Lactosylceramide (R03618, EC 3.2.1.22). Catalysed by alpha-galactosidase: BBK_4843.
(2S,3S)-3-Hydroxy-2-methylbutanoyl-CoA <=> 2-Methylacetoacetyl-CoA. (2S,3S)-3-Hydroxy-2-methylbutanoyl-CoA + NAD+ <=> 2-Methylacetoacetyl-CoA + NADH + H+ (R04203, EC 1.1.1.35). Catalysed by 3-hydroxyacyl-CoA dehydrogenase / enoyl-CoA hydratase / 3-hydroxybutyryl-CoA epimerase: BBK_1369.
(2S,3S)-3-Hydroxy-2-methylbutanoyl-CoA <=> 2-Methylbut-2-enoyl-CoA. (2S,3S)-3-Hydroxy-2-methylbutanoyl-CoA <=> 2-Methylbut-2-enoyl-CoA + H2O (R04204, EC 4.2.1.17). Catalysed by enoyl-CoA hydratase: BBK_1873; 3-hydroxyacyl-CoA dehydrogenase / enoyl-CoA hydratase / 3-hydroxybutyryl-CoA epimerase: BBK_1369.
2-Methylbut-2-enoyl-CoA <=> (S)-2-Methylbutanoyl-CoA. (S)-2-Methylbutanoyl-CoA + Acceptor <=> 2-Methylbut-2-enoyl-CoA + Reduced acceptor (R03172, EC 1.3.8.7). Catalysed by acyl-CoA dehydrogenase: BBK_299, BBK_4591, BBK_4780, BBK_871, BBK_979.
O-1-Alk-1-enyl-2-acyl-sn-glycero-3-phosphoethanolamine <=> 1-Alkenyl-2-acylglycerol. O-1-Alk-1-enyl-2-acyl-sn-glycero-3-phosphoethanolamine + H2O <=> 1-Alkenyl-2-acylglycerol + Ethanolamine phosphate (R07381, EC 3.1.4.3). Catalysed by phospholipase C: BBK_1125, BBK_2553, BBK_3373, BBK_5201, BBK_5785.
4-Carboxy-4-hydroxy-2-oxoadipate <=> (1E)-4-Oxobut-1-ene-1,2,4-tricarboxylate. 4-Carboxy-4-hydroxy-2-oxoadipate <=> (1E)-4-Oxobut-1-ene-1,2,4-tricarboxylate + H2O (R04478, EC 4.2.1.83). Catalysed by 4-oxalomesaconate hydratase: BBK_4185.
N-Acetyl-D-galactosaminyl-(N-acetylneuraminyl)-D-galactosyl-D-glucosylceramide <=> GM3. N-Acetyl-D-galactosaminyl-(N-acetylneuraminyl)-D-galactosyl-D-glucosylceramide + H2O <=> GM3 + N-Acetyl-D-galactosamine (R04586, EC 3.2.1.52). Catalysed by hexosaminidase: chb.
3-(3-Hydroxyphenyl)propanoic acid <=> 3-(2,3-Dihydroxyphenyl)propanoate. 3-(3-Hydroxyphenyl)propanoic acid + Oxygen + NADH + H+ <=> 3-(2,3-Dihydroxyphenyl)propanoate + H2O + NAD+ (R06786, EC 1.14.13.127). Catalysed by 3-(3-hydroxy-phenyl)propionate hydroxylase: BBK_2190.
Phenylpropanoate <=> cis-3-(Carboxy-ethyl)-3,5-cyclo-hexadiene-1,2-diol. Phenylpropanoate + Oxygen + NADH + H+ <=> cis-3-(Carboxy-ethyl)-3,5-cyclo-hexadiene-1,2-diol + NAD+ (R06782, EC 1.14.12.19). Catalysed by 3-phenylpropionate/trans-cinnamate dioxygenase ferredoxin reductase component: BBK_3532; 3-phenylpropionate/trans-cinnamate dioxygenase ferredoxin component: BBK_3544.
5-Hydroxyindoleacetaldehyde <=> 5-Hydroxyindoleacetate. 5-Hydroxyindoleacetaldehyde + NAD+ + H2O <=> 5-Hydroxyindoleacetate + H+ + NADH (R04903, EC 1.2.1.3). Catalysed by aldehyde dehydrogenase (NAD+): BBK_3049, BBK_497.
L-Selenocystathionine <=> Selenohomocysteine. L-Selenocystathionine + H2O <=> Selenohomocysteine + Ammonia + Pyruvate (R04941, EC 4.4.1.13). Catalysed by cysteine-S-conjugate beta-lyase: metC.
Selenohomocysteine <=> L-Selenomethionine. Selenohomocysteine + 5-Methyltetrahydropteroyltri-L-glutamate <=> L-Selenomethionine + Tetrahydropteroyltri-L-glutamate (R09365, EC 2.1.1.13, 2.1.1.14). Catalysed by 5-methyltetrahydrofolate--homocysteine methyltransferase: BBK_1079, metH; 5-methyltetrahydropteroyltriglutamate--homocysteine methyltransferase: metE.
L-Selenomethionine <=> Methaneselenol. L-Selenomethionine + H2O <=> Methaneselenol + Ammonia + 2-Oxobutanoate (R04770, EC 4.4.1.11). Catalysed by methionine-gamma-lyase: BBK_3525.
L-Selenomethionine <=> Selenomethionyl-tRNA(Met). ATP + L-Selenomethionine + tRNA(Met) <=> AMP + Diphosphate + Selenomethionyl-tRNA(Met) (R04773, EC 6.1.1.10). Catalysed by methionyl-tRNA synthetase: metG (BBK_518).
GA2 <=> Lactosylceramide. GA2 + H2O <=> Lactosylceramide + N-Acetyl-D-galactosamine (R03492, EC 3.2.1.52). Catalysed by hexosaminidase: chb.
2',3'-Cyclic GMP <=> Guanosine 3'-phosphate. 2',3'-Cyclic GMP + H2O <=> Guanosine 3'-phosphate (R05135, EC 3.1.4.16). Catalysed by 2',3'-cyclic-nucleotide 2'-phosphodiesterase / 3'-nucleotidase: cpdB.
Guanosine 3'-phosphate <=> Guanosine. Guanosine 3'-phosphate + H2O <=> Guanosine + Orthophosphate (R02148, EC 3.1.3.6). Catalysed by 2',3'-cyclic-nucleotide 2'-phosphodiesterase / 3'-nucleotidase: cpdB; 5'/3'-nucleotidase: surE.
trans-3-Chloroacrylic acid <=> trans-3-Chloroallyl aldehyde. trans-3-Chloroallyl aldehyde + H2O <=> trans-3-Chloroacrylic acid + 2 H+ (R05237, EC 1.2.1.3). Catalysed by aldehyde dehydrogenase (NAD+): BBK_3049, BBK_497.
trans-3-Chloroallyl aldehyde <=> trans-3-Chloro-2-propene-1-ol. trans-3-Chloro-2-propene-1-ol + NAD+ <=> trans-3-Chloroallyl aldehyde + NADH + H+ (R05233, EC 1.1.1.1). Catalysed by S-(hydroxymethyl)glutathione dehydrogenase / alcohol dehydrogenase: BBK_687; alcohol dehydrogenase, propanol-preferring: BBK_4656, BBK_4684; alcohol dehydrogenase: BBK_3120.
cis-3-Chloroacrylic acid <=> cis-3-Chloroallyl aldehyde. cis-3-Chloroallyl aldehyde + H2O <=> cis-3-Chloroacrylic acid + 2 H+ (R05238, EC 1.2.1.3). Catalysed by aldehyde dehydrogenase (NAD+): BBK_3049, BBK_497.
cis-3-Chloroallyl aldehyde <=> cis-3-Chloro-2-propene-1-ol. cis-3-Chloro-2-propene-1-ol + NAD+ <=> cis-3-Chloroallyl aldehyde + NADH + H+ (R05234, EC 1.1.1.1). Catalysed by S-(hydroxymethyl)glutathione dehydrogenase / alcohol dehydrogenase: BBK_687; alcohol dehydrogenase, propanol-preferring: BBK_4656, BBK_4684; alcohol dehydrogenase: BBK_3120.
Chloroacetic acid <=> Chloroacetaldehyde. Chloroacetaldehyde + NAD+ + H2O <=> Chloroacetic acid + NADH + H+ (R05286, EC 1.2.1.3). Catalysed by aldehyde dehydrogenase (NAD+): BBK_3049, BBK_497.
Chloroacetic acid <=> Glycolate. Chloroacetic acid + H2O <=> Glycolate + Hydrochloric acid (R05287, EC 3.8.1.2, 3.8.1.3). Catalysed by 2-haloacid dehalogenase: BBK_1841, dehII (BBK_2773), dehII (BBK_4605); haloacetate dehalogenase: BBK_1135.
cis-2-Chloro-4-carboxymethylenebut-2-en-1,4-olide <=> 2-Chloromaleylacetate. cis-2-Chloro-4-carboxymethylenebut-2-en-1,4-olide + H2O <=> 2-Chloromaleylacetate (R05511, EC 3.1.1.45). Catalysed by carboxymethylenebutenolidase: BBK_1579, BBK_4493.
Biuret <=> Urea-1-carboxylate. Biuret + H2O <=> Urea-1-carboxylate + Ammonia (R05563, EC 3.5.1.84). Catalysed by biuret amidohydrolase: BBK_4648.
D-Arabitol <=> D-Xylulose. D-Arabitol + NAD+ <=> D-Xylulose + NADH + H+ (R05604, EC 1.1.1.11). Catalysed by D-arabinitol 4-dehydrogenase: BBK_666.
Cobalt-precorrin 3 <=> Cobalt-precorrin 4. Cobalt-precorrin 3 + S-Adenosyl-L-methionine <=> Cobalt-precorrin 4 + S-Adenosyl-L-homocysteine (R05809, EC 2.1.1.131). Catalysed by cobalt-precorrin 5A hydrolase / cobalt-factor III methyltransferase / precorrin-3B C17-methyltransferase: cobJ.
L-Allothreonine <=> Glycine. L-Allothreonine <=> Glycine + Acetaldehyde (R06171, EC 4.1.2.48). Catalysed by threonine aldolase: ltaA, ltaE.
(R,R)-Tartaric acid <=> 2-Hydroxy-3-oxosuccinate. (R,R)-Tartaric acid + NAD+ <=> 2-Hydroxy-3-oxosuccinate + NADH + H+ (R06180, EC 1.1.1.93). Catalysed by tartrate dehydrogenase/decarboxylase / D-malate dehydrogenase: BBK_5149.
2-Fluorobenzoate <=> 2-Fluorocyclohexadiene-cis,cis-1,2-diol-1-carboxylate. 2-Fluorobenzoate + NADH + H+ + Oxygen <=> 2-Fluorocyclohexadiene-cis,cis-1,2-diol-1-carboxylate + NAD+ (R08100, EC 1.14.12.10). Catalysed by benzoate/toluate 1,2-dioxygenase subunit alpha: benA; benzoate/toluate 1,2-dioxygenase subunit beta: benB; benzoate/toluate 1,2-dioxygenase reductase component: benC.
3-Fluorobenzoate <=> 5-Fluorocyclohexadiene-cis,cis-1,2-diol-1-carboxylate. 3-Fluorobenzoate + NADH + H+ + Oxygen <=> 5-Fluorocyclohexadiene-cis,cis-1,2-diol-1-carboxylate + NAD+ (R08109, EC 1.14.12.10). Catalysed by benzoate/toluate 1,2-dioxygenase subunit alpha: benA; benzoate/toluate 1,2-dioxygenase subunit beta: benB; benzoate/toluate 1,2-dioxygenase reductase component: benC.
5-Fluorocyclohexadiene-cis,cis-1,2-diol-1-carboxylate <=> 4-Fluorocatechol. 5-Fluorocyclohexadiene-cis,cis-1,2-diol-1-carboxylate + NAD+ <=> 4-Fluorocatechol + NADH + CO2 + H+ (R08112, EC 1.3.1.25). Catalysed by dihydroxycyclohexadiene carboxylate dehydrogenase: BBK_4645.
4-Fluorocatechol <=> 3-Fluoro-cis,cis-muconate. 4-Fluorocatechol + Oxygen <=> 3-Fluoro-cis,cis-muconate (R08115, EC 1.13.11.1). Catalysed by catechol 1,2-dioxygenase: catA.
3-Fluoro-cis,cis-muconate <=> 4-Fluoromuconolactone (R08116, EC 5.5.1.1). Catalysed by muconate cycloisomerase: catB.
4-Fluoromuconolactone <=> 2-Maleylacetate. 4-Fluoromuconolactone + H2O <=> 2-Maleylacetate + Hydrofluoric acid (R08121, EC 3.1.1.45). Catalysed by carboxymethylenebutenolidase: BBK_1579, BBK_4493.
4-Fluorobenzoate <=> 4-Fluorocyclohexadiene-cis,cis-1,2-diol-1-carboxylate. 4-Fluorobenzoate + NADH + H+ + Oxygen <=> 4-Fluorocyclohexadiene-cis,cis-1,2-diol-1-carboxylate + NAD+ (R08110, EC 1.14.12.10). Catalysed by benzoate/toluate 1,2-dioxygenase subunit alpha: benA; benzoate/toluate 1,2-dioxygenase subunit beta: benB; benzoate/toluate 1,2-dioxygenase reductase component: benC.
4-Fluorocyclohexadiene-cis,cis-1,2-diol-1-carboxylate <=> 4-Fluorocatechol. 4-Fluorocyclohexadiene-cis,cis-1,2-diol-1-carboxylate + NAD+ <=> 4-Fluorocatechol + NADH + CO2 + H+ (R08113, EC 1.3.1.25). Catalysed by dihydroxycyclohexadiene carboxylate dehydrogenase: BBK_4645.
Ethanol <=> Acetaldehyde. Ethanol + Ubiquinone <=> Acetaldehyde + Ubiquinol (R09479, EC 1.1.5.5). Catalysed by alcohol dehydrogenase (quinone), cytochrome c subunit: adhB (BBK_765).
FADH2 <=> FAD. FADH2 + NAD+ <=> FAD + NADH + H+ (R09748, EC 1.5.1.36). Catalysed by flavin-dependent trigonelline monooxygenase, reductase component: BBK_3144.
1D-chiro-Inositol <=> 1-Keto-D-chiro-inositol. 1D-chiro-Inositol + NAD+ <=> 1-Keto-D-chiro-inositol + NADH + H+ (R09951, EC 1.1.1.369). Catalysed by myo-inositol 2-dehydrogenase / D-chiro-inositol 1-dehydrogenase: BBK_34, idhA.
Linamarin <=> Acetone cyanohydrin. Linamarin + H2O <=> Acetone cyanohydrin + beta-D-Glucose (R10040, EC 3.2.1.21). Catalysed by beta-glucosidase: BBK_4315.
2-Dehydro-3-deoxy-L-fuconate <=> 2,4-Diketo-3-deoxy-L-fuconate. 2-Dehydro-3-deoxy-L-fuconate + NAD+ <=> 2,4-Diketo-3-deoxy-L-fuconate + NADH + H+ (R10690, EC 1.1.1.434). Catalysed by 2-dehydro-3-deoxy-L-fuconate 4-dehydrogenase: BBK_3653, BBK_3701.
Propan-2-ol <=> Acetone. Propan-2-ol + NAD+ <=> Acetone + NADH + H+ (R10703, EC 1.1.1.-). Catalysed by alcohol dehydrogenase: BBK_3598.
L-Allothreonine <=> L-2-Amino-3-oxobutanoic acid. L-Allothreonine + NADP+ <=> L-2-Amino-3-oxobutanoic acid + NADPH + H+ (R10851, EC 1.1.1.381). Catalysed by 3-hydroxy acid dehydrogenase / malonic semialdehyde reductase: ydfG.
(S)-2-Aminobutanoate <=> 2-Oxobutanoate. (S)-2-Aminobutanoate + 2-Oxoglutarate <=> 2-Oxobutanoate + L-Glutamate (R10991, EC 2.6.1.42). Catalysed by branched-chain amino acid aminotransferase: ilvE.
(S)-2-Aminobutanoate <=> gamma-L-Glutamyl-L-2-aminobutyrate. ATP + L-Glutamate + (S)-2-Aminobutanoate <=> ADP + Orthophosphate + gamma-L-Glutamyl-L-2-aminobutyrate (R10993, EC 6.3.2.2). Catalysed by glutamate---cysteine ligase: gshA.
gamma-L-Glutamyl-L-2-aminobutyrate <=> Ophthalmate. ATP + gamma-L-Glutamyl-L-2-aminobutyrate + Glycine <=> ADP + Orthophosphate + Ophthalmate (R10994, EC 6.3.2.3). Catalysed by glutathione synthase: gshB.
H. pylori KDO2-lipid IVA <=> Stearoyl-KDO2-lipid IVA. Octadecanoyl-[acyl-carrier protein] + H. pylori KDO2-lipid IVA <=> Stearoyl-KDO2-lipid IVA + Acyl-carrier protein (R12193, EC 2.3.1.-). Catalysed by Kdo2-lipid IVA lauroyltransferase/acyltransferase: BBK_1258.
Acyl-[acyl-carrier protein] <=> Acyl phosphate. Acyl-[acyl-carrier protein] + Orthophosphate <=> Acyl phosphate + Acyl-carrier protein (R12240, EC 2.3.1.274). Catalysed by phosphate acyltransferase: plsX (BBK_2510).
Daidzin <=> Daidzein. Daidzin + H2O <=> Daidzein + beta-D-Glucose (R13051, EC 3.2.1.21). Catalysed by beta-glucosidase: BBK_4315.
beta-L-Fucopyranose <=> L-Fucono-1,5-lactone. beta-L-Fucopyranose + NADP+ <=> L-Fucono-1,5-lactone + NADPH + H+ (R13105, EC 1.1.1.435). Catalysed by L-fucose dehydrogenase: BBK_3651.
Acyl-[acyl-carrier protein] + Malonyl-[acyl-carrier protein] <=> 3-Oxoacyl-[acyl-carrier protein] + CO2 + Acyl-carrier protein (R02768, EC 2.3.1.179). Catalysed by 3-oxoacyl-[acyl-carrier-protein] synthase II: fabF.

Other genes on the map:
petA (BBK_1752): ubiquinol-cytochrome c reductase, iron-sulfur subunit [K00411; EC 7.1.1.8]
BBK_1753: cytochrome b(C-terminal)/b6/petD family protein [K00412]
BBK_1754: cytochrome C1 family protein [K00413]
BBK_3093: cyd operon protein YbgT [K00424; EC 7.1.1.7]
BBK_961: cyd operon protein YbgT [K00424; EC 7.1.1.7]
BBK_4788: fatty acid desaturase family protein [K00507; EC 1.14.19.1]
BBK_4791: fatty acid desaturase family protein [K00507; EC 1.14.19.1]
BBK_592: fatty acid desaturase family protein [K00507; EC 1.14.19.1]
atpB (BBK_1462): ATP synthase F0, A subunit [K02108]
BBK_4689: ATP synthase A chain family protein [K02108]
atpF (BBK_1464): ATP synthase F0, B subunit [K02109]
BBK_4687: ATP synthase delta (OSCP) subunit [K02109]
atpE (BBK_1463): ATP synthase F0, C subunit [K02110]
atpE (BBK_4688): ATP synthase F0, C subunit [K02110]
atpA (BBK_1466): atpA: ATP synthase F1, alpha subunit [K02111; EC 7.1.2.2, 7.2.2.1]
BBK_4686: ATP synthase alpha/beta family, nucleotide-binding domain protein [K02111; EC 7.1.2.2, 7.2.2.1]
atpD (BBK_1468): atpD: ATP synthase F1, beta subunit [K02112; EC 7.1.2.2, 7.2.2.1]
atpD (BBK_4693): atpD: ATP synthase F1, beta subunit [K02112; EC 7.1.2.2, 7.2.2.1]
atpH (BBK_1465): ATP synthase F1, delta subunit [K02113]
atpC (BBK_1469): ATP synthase F1, epsilon subunit [K02114]
BBK_4692: ATP synthase, Delta/Epsilon chain, beta-sandwich domain protein [K02114]
atpG (BBK_1467): ATP synthase F1, gamma subunit [K02115]
BBK_4685: ATP synthase family protein [K02115]
BBK_1008: cytochrome c oxidase assembly CtaG/Cox11 family protein [K02258]
ctaD (BBK_1009): cytochrome c oxidase, subunit I [K02274; EC 7.1.1.9]
BBK_268: cytochrome C and Quinol oxidase polypeptide I family protein [K02274; EC 7.1.1.9]
ctaD (BBK_5219): cytochrome c oxidase, subunit I [K02274; EC 7.1.1.9]
coxB (BBK_1010): coxB: cytochrome c oxidase, subunit II [K02275; EC 7.1.1.9]
BBK_269: cytochrome C oxidase subunit II, periplasmic domain protein [K02275; EC 7.1.1.9]
BBK_2951: cytochrome C oxidase subunit II, periplasmic domain protein [K02275; EC 7.1.1.9]
coxB (BBK_762): coxB: cytochrome c oxidase, subunit II [K02275; EC 7.1.1.9]
BBK_1006: cytochrome c oxidase subunit III family protein [K02276; EC 7.1.1.9]
cyoC (BBK_2576): cyoC: cytochrome o ubiquinol oxidase, subunit III [K02299]
cyoC (BBK_4633): cyoC: cytochrome o ubiquinol oxidase, subunit III [K02299]
cyoD (BBK_2575): cyoD: cytochrome o ubiquinol oxidase subunit IV [K02300]
cyoD (BBK_4632): cyoD: cytochrome o ubiquinol oxidase subunit IV [K02300]
rfaC (BBK_2279): lipopolysaccharide heptosyltransferase I [K02841; EC 2.4.99.23]
rfaC (BBK_2362): lipopolysaccharide heptosyltransferase I [K02841; EC 2.4.99.23]
rfaF (BBK_716): lipopolysaccharide heptosyltransferase II [K02843; EC 2.4.99.24]
BBK_392: glycosyltransferase 9 family protein [K02849; EC 2.4.99.25]
BBK_1887: penicillin binding transpeptidase domain protein [K03587; EC 3.4.16.4]
BBK_5870: penicillin binding transpeptidase domain protein [K03587; EC 3.4.16.4]
BBK_5891: penicillin binding transpeptidase domain protein [K03587; EC 3.4.16.4]
mtgA (BBK_1947): monofunctional biosynthetic peptidoglycan transglycosylase [K03814; EC 2.4.99.28]
BBK_4496: pyridine nucleotide-disulfide oxidoreductase family protein [K03885; EC 1.6.5.9]
BBK_1701: penicillin-binding, 1A family protein [K05366; EC 2.4.99.28, 3.4.16.4]
BBK_2863: penicillin-binding, 1A family protein [K05366; EC 2.4.99.28, 3.4.16.4]
BBK_5087: penicillin binding transpeptidase domain protein [K05366; EC 2.4.99.28, 3.4.16.4]
pbpC (BBK_3626): penicillin-binding protein 1C [K05367; EC 2.4.99.28]
mrdA (BBK_1288): penicillin-binding protein 2 [K05515; EC 3.4.16.4]
BBK_1055: D-alanyl-D-alanine carboxypeptidase family protein [K07258; EC 3.4.16.4]
BBK_5871: D-alanyl-D-alanine carboxypeptidase family protein [K07258; EC 3.4.16.4]
dacB (BBK_702): PBP4: D-alanyl-D-alanine carboxypeptidase/D-alanyl-D-alanine-endopeptidase [K07259; EC 3.4.16.4, 3.4.21.-]
BBK_1595: cytochrome c family protein [K08738]
cyt (BBK_549): cytochrome c-552 [K08738]
BBK_3263: FAD-NAD(P)-binding family protein [K10531; EC 1.14.13.195, 1.14.13.196]
ctaD (BBK_763): cytochrome c oxidase, subunit I [K15408; EC 7.1.1.9]
BBK_5690: metallo-beta-lactamase superfamily protein [K20257; EC 3.1.2.32]
BBK_2596: SCP-2 sterol transfer family protein [K24843]

Name of this pathway: Metabolic pathways - Burkholderia pseudomallei NCTC 13179
KEGG pathway bpk01100

Modules complete in this genome:
Valine/isoleucine biosynthesis, pyruvate => valine / 2-oxobutanoate => isoleucine (M00019)
Serine biosynthesis, glycerate-3P => serine (M00020)
Cysteine biosynthesis, serine => cysteine (M00021)
Shikimate pathway, phosphoenolpyruvate + erythrose-4P => chorismate (M00022)
Tryptophan biosynthesis, chorismate => tryptophan (M00023)
Phenylalanine biosynthesis, chorismate => phenylpyruvate => phenylalanine (M00024)
Tetrahydrofolate biosynthesis, GTP => THF (M00126)
Histidine biosynthesis, PRPP => histidine (M00026)
Ornithine biosynthesis, glutamate => ornithine (M00028)
De novo purine biosynthesis, PRPP + glutamine => IMP (M00048)
Adenine ribonucleotide biosynthesis, IMP => ADP,ATP (M00049)
Guanine ribonucleotide biosynthesis, IMP => GDP,GTP (M00050)
Pyrimidine ribonucleotide biosynthesis, UMP => UDP/UTP,CDP/CTP (M00052)
Deoxyribonucleotide biosynthesis, ADP/GDP/CDP/UDP => dATP/dGTP/dCTP/dUTP (M00053)
Leucine degradation, leucine => acetoacetate + acetyl-CoA (M00036)
beta-Oxidation, acyl-CoA synthesis (M00086)
CMP-KDO biosynthesis, ribulose-5P => CMP-KDO (M00063)
ADP-LDmanHep biosynthesis, sedoheptulose-7P => ADP-LDmanHep (M00064)
Cytochrome bd ubiquinol oxidase (M00153)
Tyrosine degradation, tyrosine => homogentisate (M00044)
Histidine degradation, histidine => N-formiminoglutamate => glutamate (M00045)
NADH:quinone oxidoreductase, prokaryotes (M00144)
Succinate dehydrogenase, prokaryotes (M00149)
Citrate cycle, first carbon oxidation, oxaloacetate => 2-oxoglutarate (M00010)
Citrate cycle, second carbon oxidation, 2-oxoglutarate => oxaloacetate (M00011)
Glyoxylate cycle (M00012)
Glycolysis, core module involving three-carbon compounds (M00002)
Gluconeogenesis, oxaloacetate => fructose-6P (M00003)
Pentose phosphate pathway (Pentose phosphate cycle) (M00004)
PRPP biosynthesis, ribose-5P => PRPP (M00005)
Pentose phosphate pathway, oxidative phase, glucose-6P => ribulose-5P (M00006)
Glycolysis (Embden-Meyerhof pathway), glucose => pyruvate (M00001)
NAD biosynthesis, aspartate => quinolinate => NAD (M00115)
Ubiquinone biosynthesis, prokaryotes, chorismate (+ polyprenyl-PP) => ubiquinol (M00117)
Glutathione biosynthesis, glutamate => glutathione (M00118)
Pantothenate biosynthesis, valine/L-aspartate => pantothenate (M00119)
Pentose phosphate pathway, non-oxidative phase, fructose-6P => ribose-5P (M00007)
Entner-Doudoroff pathway, glucose-6P => glyceraldehyde-3P + pyruvate (M00008)
Citrate cycle (TCA cycle, Krebs cycle) (M00009)
Proline biosynthesis, glutamate => proline (M00015)
Lysine biosynthesis, succinyl-DAP pathway, aspartate => lysine (M00016)
Threonine biosynthesis, aspartate => homoserine => threonine (M00018)
Coenzyme A biosynthesis, pantothenate => CoA (M00120)
Heme biosynthesis, plants and bacteria, glutamate => heme (M00121)
Biotin biosynthesis, pimeloyl-ACP/CoA => biotin (M00123)
Acylglycerol degradation (M00098)
Assimilatory sulfate reduction, sulfate => H2S (M00176)
Homoprotocatechuate degradation, homoprotocatechuate => 2-oxohept-3-enedioate (M00533)
Cytochrome bc1 complex respiratory unit (M00151)
Cytochrome c oxidase, prokaryotes (M00155)
UDP-Glc biosynthesis, Glc => UDP-Glc (M00549)
Galactonate degradation, De Ley-Doudoroff pathway, galactonate => glycerate-3P (M00552)
Betaine biosynthesis, choline => betaine (M00555)
Glycine cleavage system (M00621)
Cytochrome o ubiquinol oxidase (M00417)
Assimilatory nitrate reduction, nitrate => ammonia (M00531)
Dissimilatory nitrate reduction, nitrate => ammonia (M00530)
Benzoate degradation, benzoate => catechol / methylbenzoate => methylcatechol (M00551)
Anthranilate degradation, anthranilate => catechol (M00637)
Catechol ortho-cleavage, catechol => 3-oxoadipate (M00568)
Isoleucine biosynthesis, threonine => 2-oxobutanoate => isoleucine (M00570)
F-type ATPase, prokaryotes and chloroplasts (M00157)
Phosphate acetyltransferase-acetate kinase pathway, acetyl-CoA => acetate (M00579)
Leucine biosynthesis, 2-oxoisovalerate => 2-oxoisocaproate (M00432)
Fatty acid biosynthesis, initiation (M00082)
Fatty acid biosynthesis, elongation (M00083)
CAM (Crassulacean acid metabolism), dark (M00168)
Pyruvate oxidation, pyruvate => acetyl-CoA (M00307)
beta-Oxidation (M00087)
Phosphatidylcholine (PC) biosynthesis, PE => PC (M00091)
Phosphatidylethanolamine (PE) biosynthesis, PA => PS => PE (M00093)
Arginine biosynthesis, ornithine => arginine (M00844)
Pyrrolnitrin biosynthesis, tryptophan => pyrrolnitrin (M00790)
dTDP-L-Rha biosynthesis, Glc-1P => dTDP-L-Rha (M00793)
Lipoic acid biosynthesis, plants and bacteria, octanoyl-ACP => dihydrolipoyl-E2/H (M00881)
Molybdenum cofactor biosynthesis, GTP => molybdenum cofactor (M00880)
Pyrimidine deoxyribonucleotide biosynthesis, UDP => dTTP (M00938)
Betaine degradation, bacteria, betaine => pyruvate (M00975)
Hydroxyproline degradation, trans-4-hydroxy-L-proline => 2-oxoglutarate (M00948)
Proline degradation, proline => glutamate (M00970)
Guanine ribonucleotide degradation, GMP => Urate (M00959)
UDP-GlcNAc biosynthesis, prokaryotes, Fru-6P => UDP-GlcNAc (M00909)
Adenine ribonucleotide degradation, AMP => Urate (M00958)
Thiamine salvage pathway, HMP/HET => TMP (M00899)
Ubiquinone biosynthesis, O2-independent, prokaryotes, chorismate (+ polyprenyl-PP) => ubiquinol (M00989)
UDP-MurNAc biosynthesis, Fru-6P => UDP-MurNAc (M00995)
GDP-DDmanHep biosynthesis, sedoheptulose-7P => GDP-DDmanHep (M01028)
PreQ1 biosynthesis, GTP => 7-Aminomethyl-7-deazaguanine (M00988)
GDP-D-Rha4N biosynthesis, Fru-6P => GDP-D-Rha4N (M01006)
UDP-MurNAc biosynthesis, anhMurNAc => UDP-MurNAc (M00996)
Methylcitrate cycle (M00982)
GDP-Man biosynthesis, Fru-6P => GDP-Man (M01000)
GDP-D-Rha biosynthesis, GDP-Man => GDP-D-Rha (M01018)
GDP-6-deoxy-Tal biosynthesis, GDP-Man => GDP-6-deoxy-Tal (M01019)

Related pathways:
Glycolysis / Gluconeogenesis; Citrate cycle (TCA cycle); Pentose phosphate pathway; Pentose and glucuronate interconversions; Fructose and mannose metabolism; Galactose metabolism; Ascorbate and aldarate metabolism; Fatty acid biosynthesis; Fatty acid degradation; Mycolic acid biosynthesis; Steroid biosynthesis; Ubiquinone and other terpenoid-quinone biosynthesis; Oxidative phosphorylation; Arginine biosynthesis; Purine metabolism; Pyrimidine metabolism; Alanine, aspartate and glutamate metabolism; Glycine, serine and threonine metabolism; Monobactam biosynthesis; Cysteine and methionine metabolism; Valine, leucine and isoleucine degradation; Valine, leucine and isoleucine biosynthesis; Lysine biosynthesis; Lysine degradation; Penicillin and cephalosporin biosynthesis; Arginine and proline metabolism; Carbapenem biosynthesis; Histidine metabolism; Tyrosine metabolism; Phenylalanine metabolism; Chlorocyclohexane and chlorobenzene degradation; Benzoate degradation; Fluorobenzoate degradation; Tryptophan metabolism; Phenylalanine, tyrosine and tryptophan biosynthesis; Novobiocin biosynthesis; Staurosporine biosynthesis; Phenazine biosynthesis; beta-Alanine metabolism; Taurine and hypotaurine metabolism; Phosphonate and phosphinate metabolism; Selenocompound metabolism; Cyanoamino acid metabolism; D-Amino acid metabolism; Glutathione metabolism; Starch and sucrose metabolism; Other glycan degradation; Amino sugar and nucleotide sugar metabolism; Streptomycin biosynthesis; Polyketide sugar unit biosynthesis; Acarbose and validamycin biosynthesis; Lipopolysaccharide biosynthesis; O-Antigen nucleotide sugar biosynthesis; Exopolysaccharide biosynthesis; Peptidoglycan biosynthesis; Teichoic acid biosynthesis; Glycerolipid metabolism; Inositol phosphate metabolism; Glycerophospholipid metabolism; alpha-Linolenic acid metabolism; Sphingolipid metabolism; Pyruvate metabolism; Dioxin degradation; Xylene degradation; Toluene degradation; Chloroalkane and chloroalkene degradation; Naphthalene degradation; Aminobenzoate degradation; Glyoxylate and dicarboxylate metabolism; Propanoate metabolism; Styrene degradation; Butanoate metabolism; C5-Branched dibasic acid metabolism; One carbon pool by folate; Methane metabolism; Carbon fixation by Calvin cycle; Other carbon fixation pathways; Thiamine metabolism; Riboflavin metabolism; Vitamin B6 metabolism; Nicotinate and nicotinamide metabolism; Pantothenate and CoA biosynthesis; Biotin metabolism; Lipoic acid metabolism; Folate biosynthesis; Atrazine degradation; Porphyrin metabolism; Terpenoid backbone biosynthesis; Limonene degradation; Carotenoid biosynthesis; Pinene, camphor and geraniol degradation; Sesquiterpenoid and triterpenoid biosynthesis; Nitrogen metabolism; Sulfur metabolism; Caprolactam degradation; Degradation of flavonoids; Steroid degradation; Biosynthesis of various other secondary metabolites; Biosynthesis of various antibiotics; Biosynthesis of various plant secondary metabolites; Biosynthesis of unsaturated fatty acids; Biosynthesis of siderophore group nonribosomal peptides
